Glycerolipid metabolism in Lactiplantibacillus plantarum
Subsystem of Lactobacillus plantarum strain DSM 13273 (Tjmoutinho/Lactobacillus), a genome-scale metabolic model of Lactiplantibacillus plantarum. It holds 4 reactions and 9 genes.
The model file names no subsystems; reactions are grouped by the subsystem or pathway that their identifiers have in BiGG, VMH, KEGG or MetaCyc, so a group may be only a fragment of its pathway.

1. ATP:glycerol 3-phosphotransferase, EC 2.7.1.30
   ATP + Glycerol ⇌ ADP + H+ + Glycerol-3-phosphate  (cytosol)
   Genes: 1590_._166_._peg_._2722 or 1590_._166_._peg_._880

2. Glycerol:NAD+ oxidoreductase, EC 1.1.1.-, 1.1.1.1, 1.1.1.21
   NAD + Glycerol ⇌ NADH + H+ + D-Glyceraldehyde  (cytosol)
   Genes: 1590_._166_._peg_._1175 or 1590_._166_._peg_._1335 or 1590_._166_._peg_._2222 or 1590_._166_._peg_._239 or 1590_._166_._peg_._3081

3. D-Glyceraldehyde:NAD+ oxidoreductase, EC 1.2.1.3
   H2O + NAD + D-Glyceraldehyde → NADH + 2 H+ + Glycerate  (cytosol)
   Genes: 1590_._166_._peg_._176

4. propane-1,3-diol:NAD+ 1-oxidoreductase, EC 1.1.1.202
   NAD + 1,3-Propanediol ⇌ NADH + H+ + 3-Hydroxypropanal  (cytosol)
   Genes: 1590_._166_._peg_._1334 or 1590_._166_._peg_._1334

Genes: 1590_._166_._peg_._2722, 1590_._166_._peg_._880, 1590_._166_._peg_._1175, 1590_._166_._peg_._1335, 1590_._166_._peg_._2222, 1590_._166_._peg_._239, 1590_._166_._peg_._3081, 1590_._166_._peg_._1334, 1590_._166_._peg_._176